One subsystem of Generated by homology with MetaCyc database (JunGeng/Microbiota-D3), a genome-scale metabolic model of Streptococcus gallolyticus subsp. gallolyticus DSM 16831: 6 reactions and 4 genes.

- 5-METHYL-THF-GLU-N + L-homocysteine → L-methionine + H4PteGlun in the system. cob(I)alamin-dependent methionine synthase (EC 2.1.1.13), encoded by WP_077496990.1. Rhea 11173; KEGG R00946.
- L-serine + H4PteGlun ⇌ glycine + (-)CH2H4folate + H2O in the system. serine hydroxymethyltransferase;5,10-methylenetetrahydrofolate:glycine hydroxymethyltransferase (EC 2.1.2.1), encoded by WP_013643076.1. Rhea 15484; KEGG R00945.
- (-)CH2H4folate + NADP+ ⇌ 5-10-METHENYL-THF-GLU-N + NADPH in the system. NADP-dependent methylene tetrahydrofolate dehydrogenase;NADP+-dependent methylenetetrahydrofolate dehydrogenase;NADP-dependent methylenetetrahydrofolate dehydrogenase;5,10-methylenetetrahydrofolate:NADP+ oxidoreductase (EC 1.5.1.5), encoded by WP_012961632.1. Rhea 22815; KEGG R01220.
- 5-10-METHENYL-THF-GLU-N + H2O → N5-Formyl-THF-Glu-N + H+ in the system. 5,10-methenyltetrahydrofolate hydrolase, encoded by WP_013643076.1. Rhea 34768; KEGG R02300.
- 5-10-METHENYL-THF-GLU-N + H2O ⇌ FORMYL-THF-GLU-N + H+ in the system. methenyl tetrahydrofolate cyclohydrolase;methenyltetrahydrofolate cyclohydrolase;5,10-methenyltetrahydrofolate 5-hydrolase (decyclizing);5,10-methenyl-tetrahydropteroyl-[gamma-Glu] 5-hydrolase (decyclizing) (EC 3.5.4.9), encoded by WP_012961632.1. Rhea 23703; KEGG R01655.
- ATP + formate + H4PteGlun ⇌ ADP + FORMYL-THF-GLU-N + phosphate in the system. formate--tetrahydrofolate ligase;formate:tetrahydrofolate ligase;formyltetrahydrofolate synthetase;formate:tetrahydropteroylpolyglutamate ligase;formate-tetrahydrofolate ligase (EC 6.3.4.3), encoded by FOC63_RS09885 [WP_009854223.1]. Rhea 20224; KEGG R00943.

Genes: WP_077496990.1, WP_013643076.1, FOC63_RS09885, WP_012961632.1

Subsystem: folate transformations II